Pyrimidine metabolism in Coprobacter fastidiosus (metagenomic species pangenome msp_0139)
Subsystem of Gut microbiome atlas model msp_0139, a genome-scale metabolic model of Coprobacter fastidiosus (metagenomic species pangenome msp_0139). It holds 49 reactions.
The model file names no subsystems; reactions are grouped by the subsystem or pathway that their identifiers have in BiGG, VMH, KEGG or MetaCyc, so a group may be only a fragment of its pathway.

- H2O + UDP-glucose -> Glucose-1-phosphate + UMP in the cytosol. UDPglucose pyrophosphohydrolase (EC 3.6.1.8, 3.6.1.9, 3.6.1.45), no gene assigned.
- ATP + UMP <-> ADP + UDP in the cytosol. ATP:nucleoside-phosphate phosphotransferase (EC 2.7.4.4, 2.7.4.14, 2.7.4.22, 2.7.4.-), no gene assigned.
- H2O + UMP -> Phosphate + H+ + Uridine in the cytosol. Uridine 5'-monophosphate phosphohydrolase (EC 3.1.3.5, 3.1.3.5), no gene assigned.
- ATP + Uridine -> ADP + UMP in the cytosol. ATP:uridine 5'-phosphotransferase (EC 2.7.1.48), no gene assigned.
- H+ + Orotidylic acid <-> CO2 + UMP in the cytosol. Orotidine-5'-phosphate carboxy-lyase (EC 4.1.1.23), no gene assigned.
- UTP + Uridine -> UDP + UMP in the cytosol. UTP:uridine 5'-phosphotransferase (EC 2.7.1.48), no gene assigned.
- GTP + Uridine -> GDP + UMP in the cytosol. GTP:uridine 5'-phosphotransferase (EC 2.7.1.48), no gene assigned.
- ITP + Uridine -> IDP + UMP in the cytosol. ITP:uridine 5'-phosphotransferase (EC 2.7.1.48), no gene assigned.
- Phosphate + H+ + Uridine <-> Uracil + Ribose 1-phosphate in the cytosol. Uridine:orthophosphate ribosyltransferase (EC 2.4.2.2, 2.4.2.3), no gene assigned.
- Uracil + PRPP -> PPi + UMP in the cytosol. UMP:pyrophosphate phosphoribosyltransferase (EC 2.4.2.9), no gene assigned.
- Phosphate + H+ + Deoxyuridine <-> Uracil + deoxyribose-1-phosphate in the cytosol. deoxyuridine:orthophosphate 2-deoxy-D-ribosyltransferase (EC 2.4.2.1, 2.4.2.4, 2.4.2.23, 2.4.2.2), no gene assigned.
- dGTP + Uridine -> UMP + dGDP in the cytosol. dGTP:uridine 5'-phosphotransferase (EC 2.7.1.48), no gene assigned.
- Uridine + dUTP -> UMP + dUDP in the cytosol. dUTP:uridine 5'-phosphotransferase (EC 2.7.1.48), no gene assigned.
- ATP + dUMP <-> ADP + dUDP in the cytosol. ATP:dTMP phosphotransferase (EC 2.7.4.4, 2.7.4.9), no gene assigned.
- H2O + CMP <-> ribose-5-phosphate + Cytosine in the cytosol. Cytidine-5'-monophosphate phosphoribo(deoxyribo)hydrolase (EC 3.2.2.10), no gene assigned.
- H2O + CMP -> Phosphate + H+ + Cytidine in the cytosol. Cytidine-5'-monophosphate phosphohydrolase (EC 3.1.3.5, 3.1.3.5), no gene assigned.
- ATP + Cytidine -> ADP + CMP in the cytosol. ATP:cytidine 5'-phosphotransferase (EC 2.7.1.48), no gene assigned.
- UTP + Cytidine -> UDP + CMP in the cytosol. UTP:cytidine 5'-phosphotransferase (EC 2.7.1.48), no gene assigned.
- GTP + Cytidine -> GDP + CMP in the cytosol. GTP:cytidine 5'-phosphotransferase (EC 2.7.1.48), no gene assigned.
- ITP + Cytidine -> CMP + IDP in the cytosol. ITP:cytidine 5'-phosphotransferase (EC 2.7.1.48), no gene assigned.
- H2O + H+ + Cytidine -> NH3 + Uridine in the cytosol. Cytidine aminohydrolase (EC 3.5.4.5), no gene assigned.
- dGTP + Cytidine -> CMP + dGDP in the cytosol. dGTP:cytidine 5'-phosphotransferase (EC 2.7.1.48), no gene assigned.
- dUTP + Cytidine -> CMP + dUDP in the cytosol. dUTP:cytidine 5'-phosphotransferase (EC 2.7.1.48), no gene assigned.
- ATP + CMP <-> ADP + CDP in the cytosol. ATP:CMP phosphotransferase (EC 2.7.4.14), no gene assigned.
- ATP + NH3 + UTP <-> ADP + Phosphate + CTP + 2 H+ in the cytosol. UTP:ammonia ligase(ADP-forming) (EC 6.3.4.2), no gene assigned.
- H2O + CTP -> PPi + CMP in the cytosol. CTP pyrophosphohydrolase (EC 3.6.1.8), no gene assigned.
- H2O + ATP + L-Glutamine + UTP -> ADP + Phosphate + L-Glutamate + CTP + 2 H+ in the cytosol. UTP:ammonia ligase(ADP-forming) (EC 6.3.4.2), no gene assigned.
- H2O + 2 ATP + L-Glutamine + H2CO3 -> 2 ADP + Phosphate + L-Glutamate + H+ + Carbamoylphosphate in the cytosol. Carbon-dioxide:L-glutamine amido-ligase (ADP-forming, (EC 6.3.5.5), no gene assigned.
- L-Aspartate + Carbamoylphosphate -> Phosphate + 2 H+ + N-Carbamoyl-L-aspartate in the cytosol. Carbamoyl-phosphate:L-aspartate carbamoyltransferase (EC 2.1.3.2), no gene assigned.
- H2O + S-Dihydroorotate <-> H+ + N-Carbamoyl-L-aspartate in the cytosol. (S)-Dihydroorotate amidohydrolase (EC 3.5.2.3), no gene assigned.
- H2O + UTP -> PPi + UMP in the cytosol. Uridine triphosphate pyrophosphohydrolase (EC 3.6.1.8, 3.6.1.19), no gene assigned.
- H2O + 2 H+ + 3-Ureidopropanoate -> CO2 + NH3 + beta-Alanine in the cytosol. N-Carbamoyl-beta-alanine amidohydrolase (EC 3.5.1.6), no gene assigned.
- ATP + dTMP <-> ADP + dTDP in the cytosol. ATP:dTMP phosphotransferase (EC 2.7.4.12, 2.7.4.9), no gene assigned.
- H2O + H+ + Deoxycytidine -> NH3 + Deoxyuridine in the cytosol. Deoxycytidine aminohydrolase (EC 3.5.4.14, 3.5.4.5), no gene assigned.
- ATP + Deoxyuridine -> ADP + dUMP in the cytosol. ATP:deoxyuridine 5'-phosphotransferase (EC 2.7.1.21), no gene assigned.
- H2O + dUMP -> Phosphate + H+ + Deoxyuridine in the cytosol. 5'-nucleotidase (dUMP) (EC 3.1.3.5, 3.1.3.5), no gene assigned.
- ATP + Pseudouridine -> ADP + Pseudouridine 5'-phosphate in the cytosol. ATP:pseudouridine 5'-phosphotransferase (EC 2.7.1.83), no gene assigned.
- H2O + 2',3'-Cyclic UMP -> 3'-UMP in the cytosol. 2',3'-Cyclic UMP 3'-nucleotidohydrolase (EC 3.1.4.16), no gene assigned.
- H2O + 3'-UMP -> Phosphate + H+ + Uridine in the cytosol. Uridine 3'-monophosphate phosphohydrolase (EC 3.1.3.6), no gene assigned.
- H2O + 2',3'-Cyclic CMP -> 3'-CMP in the cytosol. 2',3'-Cyclic CMP 3'-nucleotidohydrolase (EC 3.1.4.16), no gene assigned.
- H2O + 3'-CMP -> Phosphate + H+ + Cytidine in the cytosol. Cytidine 3'-phosphate phosphohydrolase (EC 3.1.3.6), no gene assigned.
- H2O + 2 H+ + 3-Ureidoisobutyrate -> CO2 + NH3 + 3-Aminoisobutanoate in the cytosol. 3-Ureidoisobutyrate amidohydrolase (EC 3.5.1.6), no gene assigned.
- UTP + trdrd -> H2O + dUTP + trdox in the cytosol. Ribonucleotide reductase: UTP (EC 1.17.4.2), no gene assigned.
- H2O + dUTP -> PPi + dUMP in the cytosol. dUTP nucleotidohydrolase (EC 3.6.1.19, 3.6.1.23), no gene assigned.
- NADP + trdrd -> NADPH + H+ + trdox in the cytosol. TRDR (EC 1.6.4.5, 1.8.1.9), no gene assigned.
- UDP + trdrd -> H2O + dUDP + trdox in the cytosol. 2'-Deoxyuridine 5'-diphosphate:oxidized-thioredoxin (EC 1.17.4.1), no gene assigned.
- O2 + S-Dihydroorotate -> H2O2 + Orotate in the cytosol. (S)-Dihydroorotate:oxygen oxidoreductase (EC 1.3.3.1, 1.3.99.11), no gene assigned.
- NADH + H+ + Orotate -> NAD + S-Dihydroorotate in the cytosol. (S)-Dihydroorotate:(acceptor) oxidoreductase (EC 1.3.1.14, 1.3.99.11, 1.3.3.2), no gene assigned.
- PRPP + Orotate -> PPi + Orotidylic acid in the cytosol. Orotidine-5'-phosphate:pyrophosphate phosphoribosyltransferase (EC 2.4.2.10), no gene assigned.